# De Novo Triacylglycerol Biosynthesis TG(15:0/20:3(5Z,8Z,11Z)/24:0) (SMP0073778, PW074794)

Organism: Bos taurus
Category: Metabolic

## Description
A triglyceride (TG, triacylglycerol, TAG, or triacylglyceride) is an ester derived from glycerol and three fatty acids. Triglycerides are the main constituents of body fat in humans and other animals, as well as vegetable fat. They are also present in the blood to enable the bidirectional transference of adipose fat and blood glucose from the liver, and are a major component of human skin oils (Wikipedia). De novo biosynthesis of triglycerides is also known as the phosphatidic acid pathway, and it is mainly associated with the liver and adipose tissue. All membrane-localized enzymes are coloured dark green in the image. First, dihydroxyacetone phosphate (or glycerone phosphate) from glycolysis is used by the cytosolic enzyme glycerol-3-phosphate dehydrogenase [NAD(+)] to synthesize sn-glycerol 3-phosphate. Second, the mitochondrial outer membrane enzyme glycerol-3-phosphate acyltransferase esterifies an acyl-group to the sn-1 position of sn-glycerol 3-phosphate to form 1-acyl-sn-glycerol 3-phosphate (lysophosphatidic acid or LPA). The next three steps are localized to the endoplasmic reticulum membrane. The enzyme 1-acyl-sn-glycerol-3-phosphate acyltransferase converts LPA into phosphatidic acid (1,2-diacyl-sn-glycerol 3-phosphate) by esterifying an acyl-group to the sn-2 position of the glycerol backbone. Next, magnesium-dependent phosphatidate phosphatase catalyzes the conversion of phosphatidic acid into diacylglycerol. Last, the enzyme diacylglycerol O-acyltransferase synthesizes triacylglycerol from diacylglycerol and a fatty acyl-CoA.

## Proteins
Glycerol-3-phosphate dehydrogenase [NAD(+)], cytoplasmic (GPD1, Q5EA88); Dihydroxyacetone phosphate acyltransferase (GNPAT, A4IF87); Lipin 1 (LPIN1, E1BPE8); Diacylglycerol O-acyltransferase 1 (DGAT1, Q8MK44); 1-acyl-sn-glycerol-3-phosphate acyltransferase alpha (AGPAT1, Q95JH2)

## Metabolites
Coenzyme A; DG(15:0/20:3(5Z,8Z,11Z)/0:0); Dihydroxyacetone phosphate; Glycerol 3-phosphate; Hydrogen Ion; LPA(15:0/0:0); Meadoyl-CoA; NAD; NADH; PA(15:0/20:3(5Z,8Z,11Z)); Pentadecanoyl-CoA; Phosphate; TG(15:0/20:3(5Z,8Z,11Z)/24:0); Tetracosanoyl-CoA; Water

## Reactions and transport
1. NADH + Dihydroxyacetone phosphate + Hydrogen Ion => NAD + Glycerol 3-phosphate; catalysed by Glycerol-3-phosphate dehydrogenase [NAD(+)], cytoplasmic (GPD1)
2. Pentadecanoyl-CoA + Glycerol 3-phosphate => Coenzyme A + LPA(15:0/0:0); catalysed by Dihydroxyacetone phosphate acyltransferase (GNPAT)
3. Transport: LPA(15:0/0:0) [Mitochondrial Outer Membrane] => LPA(15:0/0:0) [Endoplasmic Reticulum Membrane]
4. LPA(15:0/0:0) + Meadoyl-CoA => Coenzyme A + PA(15:0/20:3(5Z,8Z,11Z)); catalysed by 1-acyl-sn-glycerol-3-phosphate acyltransferase alpha (AGPAT1)
5. Water + PA(15:0/20:3(5Z,8Z,11Z)) => DG(15:0/20:3(5Z,8Z,11Z)/0:0) + Phosphate; catalysed by Lipin 1 (LPIN1)
6. Tetracosanoyl-CoA + DG(15:0/20:3(5Z,8Z,11Z)/0:0) => Coenzyme A + TG(15:0/20:3(5Z,8Z,11Z)/24:0); catalysed by Diacylglycerol O-acyltransferase 1 (DGAT1)

## Linked pathways
Glycolysis via Dihydroxyacetone phosphate